One subsystem of AGORA2 Streptococcus agalactiae MRI Z1 213, a genome-scale metabolic model of Streptococcus agalactiae MRI Z1 213, version 2.01: 4 reactions and 8 genes.

- Adenine + 5-Phospho-alpha-D-ribose 1-diphosphate -> AMP + Diphosphate in the cytosol. Adenine Phosphoribosyltransferase (EC 2.4.2.7, 2.4.2.8), encoded by SAG0161_RS122595 or QOR44_RS06015. Rhea 16612; KEGG R00190; MetaNetX MNXR95482.
- Guanine + 5-Phospho-alpha-D-ribose 1-diphosphate -> GMP + Diphosphate in the cytosol. Guanine Phosphoribosyltransferase (EC 2.4.2.22, 2.4.2.7, 2.4.2.8), encoded by hpt or SAG0161_RS122425. Rhea 25427; KEGG R01229; MetaNetX MNXR100409.
- Hypoxanthine + 5-Phospho-alpha-D-ribose 1-diphosphate -> IMP + Diphosphate in the cytosol. Hypoxanthine Phosphoribosyltransferase (Hypoxanthine) (EC 2.4.2.8), encoded by hpt or SAG0161_RS122425. Rhea 17976; KEGG R01132; MetaNetX MNXR100752.
- 5-Phospho-alpha-D-ribose 1-diphosphate + uracil -> Diphosphate + UMP in the cytosol. uracil phosphoribosyltransferase (EC 2.4.2.9), encoded by SAG0161_RS114855 and (SAG0161_RS117380 or QOR44_RS02145 or SAG0161_RS114855 or upp). KEGG R00966; MetaNetX MNXR105142.

Genes: SAG0161_RS122595, QOR44_RS06015, hpt, SAG0161_RS122425, SAG0161_RS114855, SAG0161_RS117380, QOR44_RS02145, upp

Subsystem: Nucleotide salvage pathway